Cardiolipin Biosynthesis CL(8:0/i-12:0/15:0/a-15:0) (PW583204)

Organism: Bos taurus
Category: Metabolic
Propagated by homology from PW379973

Reactions among these elements
1. Dihydroxyacetone phosphate + NADH => Glycerol 3-phosphate + NAD; catalyst: Glycerol-3-phosphate dehydrogenase [NAD(+)], cytoplasmic (GPD1)
2. Octanoyl-CoA + Glycerol 3-phosphate => Coenzyme A + LysoPA(8:0/0:0); catalyst: Glycerol-3-phosphate acyltransferase (GNPAT)
3. LysoPA(8:0/0:0) + Isododecanoyl-CoA => Coenzyme A + PA(8:0/i-12:0); catalyst: 1-Acyl-sn-glycerol-3-phosphate acyltransferase epsilon

Proteins
Glycerol-3-phosphate dehydrogenase [NAD(+)], cytoplasmic (GPD1, Q5EA88); Glycerol-3-phosphate dehydrogenase [NAD(+)], cytoplasmic (GPD1, Q2HJE6); Phosphatidate cytidylyltransferase 2 (CDS2, A0JNC1); CDP-diacylglycerol--glycerol-3-phosphate 3-phosphatidyltransferase, mitochondrial (PGS1, Q2KJ28); Glycerol-3-phosphate acyltransferase; 1-Acyl-sn-glycerol-3-phosphate acyltransferase epsilon; Phosphatidylglycerophosphatase and protein-tyrosine phosphatase 1; Cardiolipin synthase

Genes in the diagram
GPAM, AGPAT4, PTPMT1, CRLS1

Metabolites
Coenzyme A; Cytidine monophosphate; Cytidine triphosphate; Dihydroxyacetone phosphate; Glycerol 3-phosphate; Hydrogen Ion; Isododecanoyl-CoA; LysoPA(8:0/0:0); NAD; NADH; Octanoyl-CoA; PA(8:0/i-12:0); PG(16:0/16:0); Phosphate; Pyrophosphate; Water

Description
Cardiolipin (CL) is an important component of the inner mitochondrial membrane where it constitutes about 20% of the total lipid composition. It is essential for the optimal function of numerous enzymes that are involved in mitochondrial energy metabolism (Wikipedia). Cardiolipin biosynthesis occurs mainly in the mitochondria, but there also exists an alternative synthesis route for CDP-diacylglycerol that takes place in the endoplasmic reticulum. This second route may supplement this pathway. All membrane-localized enzymes are coloured dark green in the image. First, dihydroxyacetone phosphate (or glycerone phosphate) from glycolysis is used by the cytosolic enzyme glycerol-3-phosphate dehydrogenase [NAD(+)] to synthesize sn-glycerol 3-phosphate. Second, the mitochondrial outer membrane enzyme glycerol-3-phosphate acyltransferase esterifies an acyl-group to the sn-1 position of sn-glycerol 3-phosphate to form 1-acyl-sn-glycerol 3-phosphate (lysophosphatidic acid or LPA). Third, the enzyme 1-acyl-sn-glycerol-3-phosphate acyltransferase converts LPA into phosphatidic acid (PA or 1,2-diacyl-sn-glycerol 3-phosphate) by esterifying an acyl-group to the sn-2 position of the glycerol backbone. PA is then transferred to the inner mitochondrial membrane to continue cardiolipin synthesis. Fourth, magnesium-dependent phosphatidate cytidylyltransferase catalyzes the conversion of PA into CDP-diacylglycerol. Fifth, CDP-diacylglycerol--glycerol-3-phosphate 3-phosphatidyltransferase synthesizes phosphatidylglycerophosphate (PGP). Sixth, phosphatidylglycerophosphatase and protein-tyrosine phosphatase dephosphorylates PGP to form phosphatidylglycerol (PG). Last, cardiolipin synthase catalyzes the synthesis of cardiolipin by transferring a phosphatidyl group from a second CDP-diacylglycerol to PG. It requires a divalent metal cation cofactor.